One subsystem of KBase model GCF_000255295.1, a genome-scale metabolic model of Corallococcus coralloides DSM 2259: 22 reactions and 31 genes.
The model file names no subsystems; reactions are grouped by the subsystem or pathway that their identifiers have in BiGG, VMH, KEGG or MetaCyc, so a group may be only a fragment of its pathway.

reaction | equation | compartment | EC | gene rule | PMID
L-glutamate 5-semialdehyde dehydratase (spontaneous) | L-Glutamate5-semialdehyde → H2O + H+ + 1-Pyrroline-5-carboxylate | cytosol | - | - | -
Proline dehydrogenase | FAD + L-Proline ⇌ FADH2 + 1-Pyrroline-5-carboxylate | cytosol | 1.5.99.8 | COCOR_RS39920 | -
L-Proline:NADP+ 5-oxidoreductase | NADP + L-Proline ⇌ NADPH + 2 H+ + 1-Pyrroline-5-carboxylate | cytosol | 1.5.1.2 | COCOR_RS24455 | -
L-Proline:NAD+ 5-oxidoreductase | NAD + L-Proline ⇌ NADH + 2 H+ + 1-Pyrroline-5-carboxylate | cytosol | 1.5.1.2 | COCOR_RS24455 | -
N2-Acetyl-L-ornithine:2-oxoglutarate aminotransferase | 2-Oxoglutarate + N-Acetylornithine ⇌ L-Glutamate + 2-Acetamido-5-oxopentanoate | cytosol | 2.6.1.11 | COCOR_RS25175 | -
ATP:L-glutamate 5-phosphotransferase | ATP + L-Glutamate ⇌ ADP + L-Glutamyl 5-phosphate | cytosol | 2.7.2.11 | COCOR_RS06245 | -
4-Guanidinobutanamide amidohydrolase | H2O + 4-Guanidinobutanamide → NH3 + 4-Guanidinobutanoate | cytosol | 3.5.1.4 | COCOR_RS30100 | -
L-arginine carboxy-lyase (agmatine-forming) | L-Arginine + H+ → CO2 + Agmatine | cytosol | 4.1.1.19 | COCOR_RS26460 | -
Agmatine amidinohydrolase | H2O + Agmatine → Urea + Putrescine | cytosol | 3.5.3.11 | COCOR_RS17315 | -
Agmatine iminohydrolase | H2O + Agmatine → NH3 + N-Carbamoylputrescine | cytosol | 3.5.3.12 | COCOR_RS33375 | -
succinyl-CoA:L-arginine N2-succinyltransferase | L-Arginine + Succinyl-CoA → CoA + H+ + N2-Succinyl-L-arginine | cytosol | 2.3.1.109 | COCOR_RS35180 | -
N2-succinyl-L-arginine iminohydrolase (decarboxylating) | 2 H2O + 2 H+ + N2-Succinyl-L-arginine → CO2 + 2 NH3 + N2-Succinyl-L-ornithine | cytosol | 2.6.1.69, 3.5.3.23 | COCOR_RS04975 | -
ATP:N-acetyl-L-glutamate 5-phosphotransferase | ATP + N-Acetyl-L-glutamate ⇌ ADP + n-acetylglutamyl-phosphate | cytosol | 2.7.2.8 | COCOR_RS11905 and COCOR_RS10310 | -
N-acetyl-L-glutamate-5-semialdehyde:NADP+ 5-oxidoreductase (phosphrylating) | NADPH + H+ + n-acetylglutamyl-phosphate → NADP + Phosphate + 2-Acetamido-5-oxopentanoate | cytosol | 1.2.1.38 | COCOR_RS10290 and COCOR_RS11880 | -
N2-Acetyl-L-ornithine amidohydrolase | H2O + N-Acetylornithine ⇌ Acetate + Ornithine | cytosol | 3.5.1.14, 3.5.1.16 | COCOR_RS04230 and COCOR_RS04815 and COCOR_RS11900 | -
L-ornithine ammonia-lyase (cyclizing; L-proline-forming) | Ornithine ⇌ NH3 + L-Proline | cytosol | 4.3.1.12 | COCOR_RS25100 and COCOR_RS41560 and COCOR_RS21720 and COCOR_RS01760 | -
Carbamoyl-phosphate:L-ornithine carbamoyltransferase | Ornithine + Carbamoylphosphate → Phosphate + H+ + Citrulline | cytosol | 2.1.3.3 | COCOR_RS11910 | -
trans-4-Hydroxy-L-proline:(acceptor) oxidoreductase | FAD + trans-4-Hydroxy-L-proline ⇌ FADH2 + 3-Hydroxy-L-1-pyrroline-5-carboxylate | cytosol | 1.5.-.- | COCOR_RS39920 | -
4-Aminobutyraldehyde:NAD+ oxidoreductase | H2O + NADP + 4-Aminobutanal → NADPH + 2 H+ + GABA | cytosol | 1.2.1.3 | COCOR_RS10800 and COCOR_RS02705 and COCOR_RS36635 and COCOR_RS03010 and COCOR_RS02710 and COCOR_RS30590 | -
4-aminobutanal:NAD+ 1-oxidoreductase | H2O + NAD + 4-Aminobutanal → NADH + 2 H+ + GABA | cytosol | 1.2.1.-, 1.2.1.19, 1.2.1.3 | COCOR_RS10800 and COCOR_RS02705 and COCOR_RS36635 and COCOR_RS03010 and COCOR_RS02710 and COCOR_RS30590 | -
L-Glutamate 5-semialdehyde:NAD+ oxidoreductase | H2O + NAD + L-Glutamate5-semialdehyde → NADH + L-Glutamate + 2 H+ | cytosol | 1.2.1.88, 1.5.1.12 | COCOR_RS11355 and COCOR_RS32060 | -
Urea-1-carboxylate amidohydrolase | H2O + 3 H+ + Allophanate → 2 CO2 + 2 NH3 | cytosol | 3.5.1.54 | COCOR_RS07895 | -

Subsystem: Arginine and proline metabolism